Triacylglycerol Degradation TG(18:2(9Z,12Z)/18:1(11Z)/16:0) (SMP0013080, PW013944)

Organism: Arabidopsis thaliana
Category: Metabolite Pathway / Metabolic

Summary:
In higher plants, the primary seed storage reserve is triacylglycerol rather than carbohydrates. Thus, triacylglycerol degradation is an important pathway from which plants obtain energy for growth. First, triacylglycerol lipase, an enzyme localized to the oil body (storage vacuole) membrane, catalyzes the conversion of a triglyceride into a 1,2-diglyceride. Second, the predicted enzyme diglyceride lipase (coloured orange in the image) is theorized to catalyze the conversion of a 1,2-diglyceride iinto a 2-acylglycerol. Third, a 2-acylglycerol is spontaneously converted into a 1-monoglyceride. Fourth, acylhydrolase catalyzes the conversion of a 1-monoglyceride into glycerol. Fifth, glycerol kinase catalyzes the conversion of glycerol into glycerol 3-phosphate. Sixth, glycerol-3-phosphate dehydrogenase (coloured dark green in the image), localized to the mitochondrial inner membrane, catalyzes the conversion of glycerol 3-phosphate into glycerone phosphate.

Proteins:
glycerol kinase (NHO1, Q9M8L4); acylhydrolase (DSEL, O49523); glycerol 3-phosphate transporter (?, Z0Z000); glycerol-3-phosphate dehydrogenase (SDP6, Q9SS48); diglyceride lipase (?, Z0Z000); triacylglycerol lipase (SDP1, Q9LZA6)

Metabolites:
Adenosine diphosphate; Adenosine triphosphate; DG(18:2(9Z,12Z)/18:1(11Z)/0:0); Glycerol; Glycerol 3-phosphate; Glycerone phosphate; Hydrogen Ion; Linoleic acid; MG(0:0/18:1(11Z)/0:0); MG(18:1(11Z)/0:0/0:0); Palmitic acid; TG(18:2(9Z,12Z)/18:1(11Z)/16:0); Water; an electron-transfer quinone; cis-Vaccenic acid; electron-transfer quinol

Reactions:
1. Water + TG(18:2(9Z,12Z)/18:1(11Z)/16:0) => Palmitic acid + Hydrogen Ion + DG(18:2(9Z,12Z)/18:1(11Z)/0:0); enzyme: triacylglycerol lipase (SDP1); EC 3.1.1.3
2. Water + DG(18:2(9Z,12Z)/18:1(11Z)/0:0) => Linoleic acid + Hydrogen Ion + MG(0:0/18:1(11Z)/0:0); enzyme: diglyceride lipase (?); EC 3.1.1.34/3.1.1.79
3. MG(0:0/18:1(11Z)/0:0) => MG(18:1(11Z)/0:0/0:0); spontaneous
4. Water + MG(18:1(11Z)/0:0/0:0) => Glycerol + Hydrogen Ion + cis-Vaccenic acid; enzyme: acylhydrolase (DSEL); EC 3.1.1.23
5. Glycerol + Adenosine triphosphate <=> Adenosine diphosphate + Hydrogen Ion + Glycerol 3-phosphate; enzyme: glycerol kinase (NHO1); EC 2.7.1.30
6. Transport: Glycerol 3-phosphate [Cytosol] => Glycerol 3-phosphate [Mitochondrial Inner Membrane]; transporter: glycerol 3-phosphate transporter (?)
7. Glycerol 3-phosphate + an electron-transfer quinone => Glycerone phosphate + electron-transfer quinol; enzyme: glycerol-3-phosphate dehydrogenase (SDP6); EC 1.1.5.3

Linked pathways:
diacylglycerol and triacylglycerol biosynthesis via TG(18:2(9Z,12Z)/18:1(11Z)/16:0)

References:
PMID 22303259, PMID 21477884, PMID 14756771, PMID 12586344, PMID 11130712, PMID 27862469, PMID 11130713